One subsystem of Path2Models BMID000000142554, a genome-scale metabolic model of Chroococcidiopsis thermalis PCC 7203: 5 reactions and 8 genes.
The model assigns no subsystems; reactions are grouped by the KEGG pathway of their KEGG reaction, so a group may be only a fragment of its pathway. Arrows are two-way because the pipeline did not curate directions.

- H2O + citraconate(2-) ⇌ D-erythro-3-methylmalate(2-) in the intracellular. R03898 (EC 4.2.1.35), encoded by Chro_2103 or Chro_4502.
- NADH(2-) + CO(2) + 2-oxobutanoate ⇌ D-erythro-3-methylmalate(2-) + NAD(+) in the intracellular. (2R,3S)-3-methylmalate:NAD+ oxidoreductase (EC 1.1.1.85, 1.1.1.n5), encoded by Chro_0434.
- H2O + citraconate(2-) ⇌ D-citramalate(2-) in the intracellular. (R)-2-Methylmalate hydro-lyase (EC 4.2.1.35), encoded by Chro_2103 or Chro_4502.
- H(+) + 2 pyruvate ⇌ CO(2) + 2-acetyllactate in the intracellular. pyruvate:pyruvate acetaldehydetransferase (decarboxylating) (EC 2.2.1.6, 4.1.3.18), encoded by Chro_1898 or Chro_2326 or Chro_4779.
- CoA + itaconate(2-) + ATP ⇌ itaconyl-CoA(5-) + ADP + phosphate in the intracellular. Itaconate:CoA ligase (ADP-forming) (EC 6.2.1.5), encoded by Chro_2603 or Chro_2604.

Subsystem: C5-Branched dibasic acid metabolism